Cardiolipin Biosynthesis CL(16:1(9Z)/18:1(9Z)/18:1(11Z)/18:0) (SMP0077892, PW078908)

Organism: Bos taurus
Category: Metabolic

Summary:
Cardiolipin (CL) is an important component of the inner mitochondrial membrane where it constitutes about 20% of the total lipid composition. It is essential for the optimal function of numerous enzymes that are involved in mitochondrial energy metabolism. (Wikipedia) Cardiolipin biosynthesis occurs mainly in the mitochondria, but there also exists an alternative synthesis route for CDP-diacylglycerol that takes place in the endoplasmic reticulum. This second route may supplement this pathway. All membrane-localized enzymes are coloured dark green in the image. First, dihydroxyacetone phosphate (or glycerone phosphate) from glycolysis is used by the cytosolic enzyme glycerol-3-phosphate dehydrogenase [NAD(+)] to synthesize sn-glycerol 3-phosphate. Second, the mitochondrial outer membrane enzyme glycerol-3-phosphate acyltransferase esterifies an acyl-group to the sn-1 position of sn-glycerol 3-phosphate to form 1-acyl-sn-glycerol 3-phosphate (lysophosphatidic acid or LPA). Third, the enzyme 1-acyl-sn-glycerol-3-phosphate acyltransferase converts LPA into phosphatidic acid (PA or 1,2-diacyl-sn-glycerol 3-phosphate) by esterifying an acyl-group to the sn-2 position of the glycerol backbone. PA is then transferred to the inner mitochondrial membrane to continue cardiolipin synthesis. Fourth, magnesium-dependent phosphatidate cytidylyltransferase catalyzes the conversion of PA into CDP-diacylglycerol. Fifth, CDP-diacylglycerol--glycerol-3-phosphate 3-phosphatidyltransferase synthesizes phosphatidylglycerophosphate (PGP). Sixth, phosphatidylglycerophosphatase and protein-tyrosine phosphatase dephosphorylates PGP to form phosphatidylglycerol (PG). Last, cardiolipin synthase catalyzes the synthesis of cardiolipin by transferring a phosphatidyl group from a second CDP-diacylglycerol to PG. It requires a divalent metal cation cofactor.

Proteins:
Glycerol-3-phosphate dehydrogenase [NAD(+)], cytoplasmic (GPD1, Q5EA88); Phosphatidate cytidylyltransferase 2 (CDS2, A0JNC1); Dihydroxyacetone phosphate acyltransferase (GNPAT, A4IF87); CDP-diacylglycerol--glycerol-3-phosphate 3-phosphatidyltransferase, mitochondrial (PGS1, Q2KJ28); CRLS1 protein (CRLS1, A5PJS7); Protein tyrosine phosphatase, mitochondrial 1 (PTPMT1, Q2NKZ7); 1-acyl-sn-glycerol-3-phosphate acyltransferase delta (AGPAT4, Q5E9R2)

Metabolites:
CDP-DG(16:1(9Z)/18:1(9Z)); CDP-DG(18:1(11Z)/18:0); CL(16:1(9Z)/18:1(9Z)/18:1(11Z)/18:0); Coenzyme A; Cytidine monophosphate; Cytidine triphosphate; Dihydroxyacetone phosphate; Glycerol 3-phosphate; Hydrogen Ion; LPA(16:1(9Z)/0:0); NAD; NADH; Oleoyl-CoA; PA(16:1(9Z)/18:1(9Z)); PG(16:1(9Z)/18:1(9Z)); PGP(16:1(9Z)/18:1(9Z)); Palmitoleyl-CoA; Phosphate; Pyrophosphate; Water

Steps:
1. NADH + Dihydroxyacetone phosphate + Hydrogen Ion => NAD + Glycerol 3-phosphate; catalyst: Glycerol-3-phosphate dehydrogenase [NAD(+)], cytoplasmic (GPD1)
2. Palmitoleyl-CoA + Glycerol 3-phosphate => Coenzyme A + LPA(16:1(9Z)/0:0); catalyst: Dihydroxyacetone phosphate acyltransferase (GNPAT)
3. LPA(16:1(9Z)/0:0) + Oleoyl-CoA => PA(16:1(9Z)/18:1(9Z)) + Coenzyme A; catalyst: 1-acyl-sn-glycerol-3-phosphate acyltransferase delta (AGPAT4)
4. Transport: PA(16:1(9Z)/18:1(9Z)) [Mitochondrial Outer Membrane] => PA(16:1(9Z)/18:1(9Z)) [Mitochondrial Inner Membrane]
5. PA(16:1(9Z)/18:1(9Z)) + Cytidine triphosphate => Pyrophosphate + CDP-DG(16:1(9Z)/18:1(9Z)); catalyst: Phosphatidate cytidylyltransferase 2 (CDS2); EC 2.7.7.41
6. Glycerol 3-phosphate + CDP-DG(16:1(9Z)/18:1(9Z)) => Cytidine monophosphate + PGP(16:1(9Z)/18:1(9Z)); catalyst: CDP-diacylglycerol--glycerol-3-phosphate 3-phosphatidyltransferase, mitochondrial (PGS1); EC 2.7.8.5
7. Water + PGP(16:1(9Z)/18:1(9Z)) => PG(16:1(9Z)/18:1(9Z)) + Phosphate; catalyst: Protein tyrosine phosphatase, mitochondrial 1 (PTPMT1)
8. CDP-DG(18:1(11Z)/18:0) + PG(16:1(9Z)/18:1(9Z)) => Cytidine monophosphate + CL(16:1(9Z)/18:1(9Z)/18:1(11Z)/18:0); catalyst: CRLS1 protein (CRLS1)

Linked pathways:
Glycolysis via Dihydroxyacetone phosphate